One subsystem of Saccharomyces cerevisiae-O-971.6734299392424 (SandraCastilloPriego/CarveFungi), a genome-scale metabolic model of Saccharomyces cerevisiae: 6 reactions and 7 genes.
The model file names no subsystems; reactions are grouped by the subsystem or pathway that their identifiers have in BiGG, VMH, KEGG or MetaCyc, so a group may be only a fragment of its pathway.

- H+ + NADPH(4-) + D-xylose => NADP(3-) + xylitol in the cytosol. xylitol:NADP+ oxidoreductase (1.1.1.307) (EC 1.1.1.21), encoded by NP_011972.1. KEGG R01431.
- NAD(1-) + xylitol <=> H+ + NADH(2-) + D-xylulose in the cytosol. xylitol:NAD+ 2-oxidoreductase (D-xylulose-forming) (1.1.1.9|1.1.1.14), encoded by NP_013171.1 or NP_010035.1 or NP_012693.1. KEGG R01896.
- H+ + NADH(2-) + D-xylose => NAD(1-) + xylitol in the cytosol. xylitol:NAD+ oxidoreductase (1.1.1.307), encoded by NP_011972.1. KEGG R09477.
- NAD(1-) + D-ribitol <=> H+ + NADH(2-) + D-ribulose in the cytosol. Ribitol:NAD+ 2-oxidoreductase (1.1.1.56), no gene assigned. KEGG R01895.
- ATP(4-) + D-xylulose => ADP(3-) + H+ + D-xylulose 5-phosphate in the cytosol. ATP:D-xylulose 5-phosphotransferase (2.7.1.17), encoded by NP_011710.3. KEGG R01639.
- alpha-D-glucose 1-phosphate(2-) + H+ + UTP(4-) => diphosphate(3-) + UDP-D-glucose(2-) in the cytosol. UTP:D-glucose-1-phosphate uridylyltransferase (2.7.7.9|2.7.7.64), encoded by NP_011851.1 or NP_012889.3. KEGG R00289.

Genes: NP_011972.1, NP_013171.1, NP_010035.1, NP_012693.1, NP_011710.3, NP_011851.1, NP_012889.3

Subsystem: Pentose and glucuronate interconversions